One subsystem of 2702.487 (emmamglass/bacterialvaginosis_interactions), a genome-scale metabolic model of Gardnerella vaginalis: 3 reactions and 2 genes.
The model file names no subsystems; reactions are grouped by the subsystem or pathway that their identifiers have in BiGG, VMH, KEGG or MetaCyc, so a group may be only a fragment of its pathway.
Gene identifiers with a prefix, such as gva:HMPREF0424_1149, appear to be sequence matches in KEGG and can belong to other species.

reaction | equation | compartment | EC | gene rule | PMID
Cytosol Aminopeptidase | R-S-Cysteinylglycine + H2O ⇌ Glycine + R-S-Alanine | cytosol | 3.4.11.1, 3.4.11.2, 3.4.11.23 | gva:HMPREF0424_1149 | -
L-cysteinylglycine dipeptidase | Cys-Gly + H2O ⇌ L-Cysteine + Glycine | cytosol | 3.4.11.1, 3.4.11.2, 3.4.11.23 | gva:HMPREF0424_1149 | -
S-adenosylmethioninamine:cadaverine 3-aminopropyltransferase | Cadaverine + S-Adenosylmethioninamine ⇌ Aminopropylcadaverine + H+ + 5-Methylthioadenosine | cytosol | 2.5.1.16 | dat:HRM2_06250 | -

Genes: gva:HMPREF0424_1149, dat:HRM2_06250

Subsystem: Glutathione metabolism